Organism: Escherichia coli O6:H1 (strain CFT073 / ATCC 700928 / UPEC)
Category: Metabolite Pathway / Metabolic
Propagated by homology from SMP0653510

Description:
The metabolism of 1-Acyl-sn-glycero-3-phosphoethanolamine compounds represents a tightly coordinated sequence of biosynthetic and degradative processes that connect lipid metabolism with central carbon pathways such as glycolysis. The pathway typically begins with the formation of glycerol 3-phosphate, generated through the NADPH-dependent reduction of dihydroxyacetone phosphate (DHAP) by glycerol-3-phosphate dehydrogenase, linking the lipid pathway to glycolytic intermediates. This glycerol 3-phosphate then serves as a foundational scaffold for phospholipid biosynthesis. In the first acylation step, glycerol-3-phosphate acyltransferase transfers an acyl group from a corresponding acyl-CoA (such as lauroyl-, myristoyl-, or palmitoyl-CoA) to the sn-1 position, producing a lysophosphatidic acid (LysoPA) species. A second acyl chain, typically unsaturated, is added at the sn-2 position by 1-acylglycerol-3-phosphate O-acyltransferase, forming a fully acylated phosphatidic acid (PA). This PA is then activated by CDP-diglyceride synthetase using cytidine triphosphate (CTP) to yield CDP-diacylglycerol (CDP-DG), a key intermediate in the biosynthesis of phospholipids. Through the action of phosphatidylserine synthase, L-serine is incorporated to form phosphatidylserine (PS), which is subsequently decarboxylated by phosphatidylserine decarboxylase to produce phosphatidylethanolamine (PE). This PE can then undergo N-acylation of its ethanolamine headgroup, catalyzed by phospholipase A1, which transfers an additional acyl group (often saturated) from an acyl-CoA to form 1-Acyl-sn-glycero-3-phosphoethanolamine (N-acyl-PE). At this point, the N-acyl-PE molecule may function as a membrane-associated signaling or structural lipid. However, it can also be routed back into central metabolism. Glycerophosphoryl diester phosphodiesterase hydrolyzes the compound to yield 1-acyl-sn-glycerol 3-phosphate, ethanolamine, and a proton. The liberated ethanolamine is further catabolized by ethanolamine ammonia-lyase, which converts it into acetaldehyde and ammonia. Acetaldehyde is then oxidized by acetaldehyde dehydrogenase in the presence of NAD⁺ and Coenzyme A to form acetyl-CoA, a core metabolic intermediate that feeds directly into the TCA cycle or glycolysis via the acetyl-CoA.

References:
PMID 8041620, PMID 9278503, PMID 16738553, PMID 10074094, PMID 6251087, PMID 6997313, PMID 1557036, PMID 2995358, PMID 2002065, PMID 9205837, PMID 3042771, PMID 7610040, PMID 1851953, PMID 2829735, PMID 9098055

Pathway: 1-Acyl-sn-glycero-3-phosphoglycerol (N-C18:1) metabolism (SMP0677500)